Sulfur cycle - Escherichia coli O139:H28 E24377A (ETEC)
KEGG pathway ecw01320
Organism: Escherichia coli O139:H28 E24377A (ETEC) (Prokaryotes > Bacteria > Enterobacteria > Escherichia)
Derived from the reference map by orthology, which does not show that the pathway is active here.
Class: Pathway map

Sulfur is one of the six most common chemical elements CHNOPS that constitute living organisms. This map shows a biogeochemical cycle of sulfur compounds and how different microorganisms are responsible for chemical transformations under different environments including atmospheric, hydrospheric and lithospheric environments. Details of chemical reactions and responsible enzymes are shown in map00920 for Sulfur metabolism. Here chemical transformations are represented by KEGG modules, including sulfur reduction from elemental sulfur to hydrogen sulfide by sulfur-reducing bacteria and archaea, sulfide oxidation from hydrogen sulfide to elemental sulfur by sulfur-oxidizing phototrophs, sulfur oxidataion from thiosulfate to sulfate by sulfur-oxidizing chemotrophs, dissimilatory sulfate reduction by sulfate-reducing bacteria and archaea, and assimilatory sulfate reduction by both prokaryotes and eukaryotes excluding animals.

## Assimilatory sulfate reduction, sulfate => H2S (module M00176, complete in this genome)
(1) Sulfate => Adenylyl sulfate. ATP + Sulfate <=> Diphosphate + Adenylyl sulfate (R00529, EC 2.7.7.4). Catalysed by sulfate adenylyltransferase subunit 1: cysN (EcE24377A_3052); sulfate adenylyltransferase subunit 2: cysD (EcE24377A_3053).
(2) Adenylyl sulfate => 3'-Phosphoadenylyl sulfate. ATP + Adenylyl sulfate <=> ADP + 3'-Phosphoadenylyl sulfate (R00509, EC 2.7.1.25). Catalysed by adenylylsulfate kinase: cysC (EcE24377A_3051).
(3) 3'-Phosphoadenylyl sulfate => Sulfite. Thioredoxin + 3'-Phosphoadenylyl sulfate <=> Thioredoxin disulfide + Sulfite + Adenosine 3',5'-bisphosphate (R02021, EC 1.8.4.8). Catalysed by phosphoadenosine phosphosulfate reductase: cysH (EcE24377A_3064).
(4) Sulfite => Hydrogen sulfide. Hydrogen sulfide + 3 NADP+ + 3 H2O <=> Sulfite + 3 NADPH + 3 H+ (R00858, EC 1.8.1.2). Catalysed by sulfite reductase (NADPH) flavoprotein alpha-component: cysJ (EcE24377A_3066); sulfite reductase (NADPH) hemoprotein beta-component: cysI (EcE24377A_3065).

## Further reactions
- Hydrogen sulfide => L-Cysteine. O-Acetyl-L-serine + Hydrogen sulfide <=> L-Cysteine + Acetate (R00897, EC 2.5.1.47). Catalysed by cysteine synthase: cysK (EcE24377A_2701).

## Modules complete in this genome
- Cysteine biosynthesis, serine => cysteine (M00021)
- Assimilatory sulfate reduction, sulfate => H2S (M00176)
